One subsystem of Latilactobacillus_curvatus_ELA204100_testmultiplegenomes (TheMEMOLab/SalmonMicrobialGenomeAtlas_SMGA), a genome-scale metabolic model of Latilactobacillus curvatus: 6 reactions and 15 genes.
The model file names no subsystems; reactions are grouped by the subsystem or pathway that their identifiers have in BiGG, VMH, KEGG or MetaCyc, so a group may be only a fragment of its pathway.

1. ATP D glucose 6 phosphotransferase, EC 2.7.1.1, 2.7.1.2
   ATP + D-Glucose ⇌ ADP + H+ + D-Glucose 6-phosphate  (cytosol)
   Genes: Latilactobacillus_curvatus_ELA204100__testmultiplegenomes.RAST.CDS.262

2. 1D myo Inositol 3 phosphate phosphohydrolase, EC 3.1.3.25
   H2O + 1D-myo-Inositol 3-phosphate → Phosphate + Myo-Inositol  (cytosol)
   Genes: Latilactobacillus_curvatus_ELA204100__testmultiplegenomes.RAST.CDS.754

3. dTTP alpha D glucose 1 phosphate thymidylyltransferase, EC 2.7.7.24
   D-Glucose 1-phosphate + DTTP → Diphosphate + DTDPglucose  (cytosol)
   Genes: Latilactobacillus_curvatus_ELA204100__testmultiplegenomes.RAST.CDS.18 or Latilactobacillus_curvatus_ELA204100__testmultiplegenomes.RAST.CDS.1755 or Latilactobacillus_curvatus_ELA204100__testmultiplegenomes.RAST.CDS.96

4. dTDPglucose 4 6 hydro lyase, EC 4.2.1.46
   DTDPglucose → H2O + DTDP-4-dehydro-6-deoxy-D-glucose  (cytosol)
   Genes: Latilactobacillus_curvatus_ELA204100__testmultiplegenomes.RAST.CDS.1902 or Latilactobacillus_curvatus_ELA204100__testmultiplegenomes.RAST.CDS.20 or Latilactobacillus_curvatus_ELA204100__testmultiplegenomes.RAST.CDS.1757 or Latilactobacillus_curvatus_ELA204100__testmultiplegenomes.RAST.CDS.98

5. dTDP 4 dehydro 6 deoxy D glucose 3 5 epimerase, EC 5.1.3.13
   DTDP-4-dehydro-6-deoxy-D-glucose ⇌ DTDP-4-dehydro-6-deoxy-L-mannose  (cytosol)
   Genes: Latilactobacillus_curvatus_ELA204100__testmultiplegenomes.RAST.CDS.1756 or Latilactobacillus_curvatus_ELA204100__testmultiplegenomes.RAST.CDS.19 or Latilactobacillus_curvatus_ELA204100__testmultiplegenomes.RAST.CDS.97

6. dTDP 6 deoxy L mannose NADP plus 4 oxidoreductase, EC 1.1.1.133
   NADP+ + DTDP-L-rhamnose ⇌ H+ + NADPH + DTDP-4-dehydro-6-deoxy-L-mannose  (cytosol)
   Genes: Latilactobacillus_curvatus_ELA204100__testmultiplegenomes.RAST.CDS.1758 or Latilactobacillus_curvatus_ELA204100__testmultiplegenomes.RAST.CDS.99 or Latilactobacillus_curvatus_ELA204100__testmultiplegenomes.RAST.CDS.23

Genes: Latilactobacillus_curvatus_ELA204100__testmultiplegenomes.RAST.CDS.262, Latilactobacillus_curvatus_ELA204100__testmultiplegenomes.RAST.CDS.754, Latilactobacillus_curvatus_ELA204100__testmultiplegenomes.RAST.CDS.18, Latilactobacillus_curvatus_ELA204100__testmultiplegenomes.RAST.CDS.1755, Latilactobacillus_curvatus_ELA204100__testmultiplegenomes.RAST.CDS.96, Latilactobacillus_curvatus_ELA204100__testmultiplegenomes.RAST.CDS.1902, Latilactobacillus_curvatus_ELA204100__testmultiplegenomes.RAST.CDS.20, Latilactobacillus_curvatus_ELA204100__testmultiplegenomes.RAST.CDS.1757, Latilactobacillus_curvatus_ELA204100__testmultiplegenomes.RAST.CDS.98, Latilactobacillus_curvatus_ELA204100__testmultiplegenomes.RAST.CDS.1756, Latilactobacillus_curvatus_ELA204100__testmultiplegenomes.RAST.CDS.19, Latilactobacillus_curvatus_ELA204100__testmultiplegenomes.RAST.CDS.97, Latilactobacillus_curvatus_ELA204100__testmultiplegenomes.RAST.CDS.1758, Latilactobacillus_curvatus_ELA204100__testmultiplegenomes.RAST.CDS.99, Latilactobacillus_curvatus_ELA204100__testmultiplegenomes.RAST.CDS.23

Subsystem: Streptomycin biosynthesis